PHLOROGLUCINOL-DEG-PWY in an organism or community that the file does not name
Subsystem of SRR22360830_bin.16 (ParkinsonLab/Chicken_microbiome), a genome-scale metabolic model of an organism or community that the file does not name. It holds 8 reactions and 2 genes.

1. dihydrophloroglucinol:NADP+ oxidoreductase (rxn03619_c0), EC 1.3.1.57
   NADP + Dihydrophloroglucinol <-> H+ + NADPH + Phloroglucinol  (cytosol)
   Genes: k141_27546_1676_876

2. rxn07622 (rxn07622_c0), EC 3.7.1.-
   H2O + Dihydrophloroglucinol -> H+ + 3-Hydroxy-5-oxohexanoate  (cytosol)
   Genes: k141_58148_235_1242

3. 3-hydroxy-5-oxohexanoyl-CoA:acetate CoA-transferase (rxn07623_c0), EC 2.8.3.8
   H+ + Acetyl-CoA + 3-Hydroxy-5-oxohexanoate <-> Acetate + 3-Hydroxy-5-oxohexanoyl-CoA  (cytosol)

4. Butanoyl-CoA:acetate CoA-transferase (rxn00875_c0), EC 2.8.3.8
   Acetate + Butyryl-CoA <-> Acetyl-CoA + Butyrate  (cytosol)

5. Acetoacetyl-CoA:acetate CoA-transferase (rxn00990_c0), EC 2.8.3.8
   Acetate + Acetoacetyl-CoA <-> Acetyl-CoA + Acetoacetate  (cytosol)

6. rxn07624 (rxn07624_c0), EC 2.3.1.-
   CoA + 3-Hydroxy-5-oxohexanoyl-CoA <-> H+ + Acetyl-CoA + (S)-3-Hydroxybutyryl-CoA  (cytosol)

7. Acetyl-CoA:hexanoate-CoA transferase (rxn08733_c0), EC 2.8.3.8
   Acetyl-CoA + Hexanoate <-> Acetate + Hexanoyl-CoA  (cytosol)

8. Acyl-CoA:acetate CoA-transferase (rxn05833_c0), EC 2.8.3.8
   Acetate + Acyl-CoA -> H+ + Acetyl-CoA + Alkanate  (cytosol)